Pyruvate metabolism in Staphylococcus aureus M0144
Subsystem of AGORA2 Staphylococcus aureus M0144, a genome-scale metabolic model of Staphylococcus aureus M0144, version 2.01. It holds 22 reactions and 26 genes.

1. aldehyde dehydrogenase (aminoacetaldehyde, nad[c]), EC 1.2.1.3
   Aminoacetaldehyde + H2O + NAD+ ⇌ Glycine + 2 H+ + NADH  (cytosol)
   Genes: UG5_RS04155 or UG5_RS05035
   MetaNetX MNXR27865

2. acetoin dehydrogenase, EC 1.1.1.5
   (R)-Acetoin + NAD+ → Diacetyl + H+ + NADH  (cytosol)
   Genes: UG5_RS08475
   MetaNetX MNXR15024

3. 2-Oxogluterate synthase, EC 1.2.4.2, 1.8.1.4, 2.3.1.61
   CO2 + NADH + Succinyl-CoA → 2-Oxoglutarate + CoA + NAD+  (cytosol)
   Genes: UG5_RS14720 or UG5_RS14715
   MetaNetX MNXR595

4. alcohol dehydrogenase (glycerol), EC 1.1.1.1
   D-Glyceraldehyde + H+ + NADH ⇌ Glycerol + NAD+  (cytosol)
   Genes: UG5_RS08585 or UG5_RS10775
   MetaNetX MNXR68334

5. Dihydroxyacetone phosphotransferase, EC 2.7.1.121
   glycerone + Phosphoenolpyruvate → Dihydroxyacetone phosphate + Pyruvate  (cytosol)
   Genes: UG5_RS10995 or UG5_RS10995 or UG5_RS10990 or UG5_RS10985
   MetaNetX MNXR1539

6. D-Lactate Dehydrogenase, EC 1.1.1.28
   D-lactate + NAD+ ⇌ H+ + NADH + Pyruvate  (cytosol)
   Genes: UG5_RS06990 or UG5_RS07170
   Rhea 16372; KEGG R00704; MetaNetX MNXR101037

7. pyruvate formate lyase, EC 2.3.1.54
   CoA + Pyruvate → Acetyl-CoA + Formate  (cytosol)
   Genes: UG5_RS08965 or UG5_RS08970
   MetaNetX MNXR4175

8. acetaldehyde dehydrogenase (acetylating), EC 1.2.1.10
   Acetaldehyde + CoA + NAD+ ⇌ Acetyl-CoA + H+ + NADH  (cytosol)
   Genes: UG5_RS08585
   MetaNetX MNXR353

9. Acetyl-CoA:carbon-dioxide ligase (ADP-forming), EC 6.4.1.2
   Acetyl-CoA + Carboxybiotin-carboxyl-carrier protein → Holocarboxylase (biotin covalent bound to Lys residue of apoC) + Malonyl-CoA  (cytosol)
   Genes: UG5_RS16415 and UG5_RS16410
   MetaNetX MNXR48676

10. phosphotransacetylase, EC 2.3.1.8
   Acetyl-CoA + phosphate ⇌ Acetyl phosphate + CoA  (cytosol)
   Genes: UG5_RS10685
   MetaNetX MNXR4502

11. acetate kinase, EC 2.7.2.1
   Acetate + ATP ⇌ Acetyl phosphate + ADP  (cytosol)
   Genes: UG5_RS16465
   MetaNetX MNXR390

12. acylphosphatase (2), EC 3.6.1.7
   Acetyl phosphate + H2O → Acetate + H+ + phosphate  (cytosol)
   Genes: UG5_RS14675
   MetaNetX MNXR461

13. pyruvate oxidase, EC 1.2.2.2
   H2O + Pyruvate + Ubiquinone-8 → Acetate + CO2 + Ubiquinol-8  (cytosol)
   Genes: UG5_RS07070 or UG5_RS07070
   MetaNetX MNXR55841

14. pyruvate decarboxylase, EC 4.1.1.1
   H+ + Pyruvate → Acetaldehyde + CO2  (cytosol)
   Genes: UG5_RS08780
   MetaNetX MNXR4550

15. Hydroxyacylglutathione Hydrolase, EC 3.1.2.6
   H2O + (R)-S-lactoylglutathionate(1-) → Reduced glutathione + H+ + D-lactate  (cytosol)
   Genes: UG5_RS15670
   Rhea 25248; KEGG R01736; MetaNetX MNXR100353

16. D-Lactate dehydrogenase irreversible, EC 1.1.2.4, 1.1.2.5
   2 Ferricytochrome c + D-lactate → 2 Ferrocytochrome C + 2 H+ + Pyruvate  (cytosol)
   Genes: UG5_RS07170 or UG5_RS06990
   MetaNetX MNXR68632

17. D-lactate dehydrogenase, EC 1.1.2.4
   D-lactate + Ubiquinone-8 → Pyruvate + Ubiquinol-8  (cytosol)
   Genes: UG5_RS07170 or UG5_RS06990
   MetaNetX MNXR69308

18. Lactaldehyde Dehydrogenase, EC 1.2.1.22
   H2O + (S)-lactaldehyde + NAD+ → 2 H+ + L-lactate + NADH  (cytosol)
   Genes: UG5_RS08680
   Rhea 14280; KEGG R01446; MetaNetX MNXR101018

19. L-Lactate dehydrogenase, irreversible
   2 Ferricytochrome c + L-lactate → 2 Ferrocytochrome C + 2 H+ + Pyruvate  (cytosol)
   Genes: UG5_RS09040 or UG5_RS07380

20. L-Lactate dehydrogenase (ubiquinone), EC 1.1.2.3
   L-lactate + Ubiquinone-8 → Pyruvate + Ubiquinol-8  (cytosol)
   Genes: UG5_RS09040 or UG5_RS07380
   MetaNetX MNXR55668

21. L-Lactate dehydrogenase (menaquinone), EC 1.1.2.3
   L-lactate + Menaquinone 8 → Menaquinol 8 + Pyruvate  (cytosol)
   Genes: UG5_RS09040 or UG5_RS07380
   MetaNetX MNXR69304

22. Malic Enzyme (NADP), EC 1.1.1.40
   L-malate + NADP+ → CO2 + NADPH + Pyruvate  (cytosol)
   Genes: UG5_RS16420
   Rhea 18256; KEGG R00216; MetaNetX MNXR101443

Genes: UG5_RS04155, UG5_RS05035, UG5_RS08585, UG5_RS16415, UG5_RS16410, UG5_RS16465, UG5_RS08475, UG5_RS14675, UG5_RS14720, UG5_RS14715, UG5_RS10775, UG5_RS10995, UG5_RS10990, UG5_RS10985, UG5_RS07170, UG5_RS06990, UG5_RS15670, UG5_RS08680, UG5_RS09040, UG5_RS07380, UG5_RS16420, UG5_RS08965, UG5_RS08970, UG5_RS07070, UG5_RS10685, UG5_RS08780